One subsystem of SRR9206042.asm1 (Gibbons-Lab/2021_microbiome_course_data), a genome-scale metabolic model of an organism or community that the file does not name: 3 reactions and 1 gene.
The model file names no subsystems; reactions are grouped by the subsystem or pathway that their identifiers have in BiGG, VMH, KEGG or MetaCyc, so a group may be only a fragment of its pathway.

- L-Aspartate + NAD+ => 2 H+ + Iminoaspartate + NADH in the cytosol. L-aspartate oxidase (EC 1.4.1.21), encoded by k141_44_375.
- L-Aspartate + NADP+ => 2 H+ + Iminoaspartate + NADPH in the cytosol. L-aspartate oxidase (EC 1.4.1.21), encoded by k141_44_375.
- H+ + Nicotinate + 5-Phospho-alpha-D-ribose 1-diphosphate <=> Nicotinate D-ribonucleotide + Diphosphate in the cytosol. NAPRTase (rev) (EC 2.4.2.11), no gene assigned.

Subsystem: Nicotinate and nicotinamide metabolism